SGB_006 (petemeng/metagenomics-best-practices): L-lactaldehyde degradation (anaerobic)
Organism: an organism or community that the file does not name
4 reactions and 1 gene.

1. 1,2-Ethanediol:NAD+ oxidoreductase (rxn01305_c0), EC 1.1.1.77
   NAD + 1,2-Ethanediol <-> H+ + NADH + Glycolaldehyde  (cytosol)
   Genes: SGB_006__k141_39141_3
   KEGG R01781; MetaNetX MNXR107167

2. Propane-1,2-diol:NAD+ oxidoreductase (rxn01615_c0), EC 1.1.1.77
   NAD + 1,2-Propanediol <-> H+ + NADH + L-Lactaldehyde  (cytosol)
   Genes: SGB_006__k141_39141_3
   KEGG R02257; MetaNetX MNXR107413

3. (S)-Propane-1,2-diol:NAD+ oxidoreductase (rxn15317_c0), EC 1.1.1.77
   NAD + (2S)-propane-1,2-diol <-> H+ + NADH + L-Lactaldehyde  (cytosol)
   Genes: SGB_006__k141_39141_3

4. (R)-Propane-1,2-diol:NAD+ oxidoreductase (rxn02209_c0), EC 1.1.1.77
   NAD + (R)-1,2-Propanediol <-> H+ + NADH + D-Lactaldehyde  (cytosol)
   Genes: SGB_006__k141_39141_3
   KEGG R03080; MetaNetX MNXR95713